bin14.mdl (vicru93/Community-scale-metabolic-modelling-in-AD): Porphyrin and chlorophyll metabolism
Organism: an organism or community that the file does not name
18 reactions and 6 genes.
The model file names no subsystems; reactions are grouped by the subsystem or pathway that their identifiers have in BiGG, VMH, KEGG or MetaCyc, so a group may be only a fragment of its pathway.

1. ATP:cob(I)yrinic acid-a,c-diamide Cobeta-adenosyltransferase (rxn03535_c0), EC 2.5.1.17
   ATP + H+ + Cob(I)yrinate diamide => Triphosphate + Adenosyl cobyrinate diamide  (cytosol)
   Genes: bin14.fa_assembly.RAST.CDS.690_mRNA and bin14.fa_assembly.RAST.CDS.690

2. [c0] (rxn42230_c0), EC 2.5.1.17
   2 ATP + Reduced-Flavoproteins + 2 Cbi(II) <=> 3 H+ + 2 Triphosphate + 2 Adenosyl cobinamide + Oxidized-Flavoproteins  (cytosol)
   Genes: bin14.fa_assembly.RAST.CDS.690_mRNA and bin14.fa_assembly.RAST.CDS.690

3. ATP:cob(I)alamin Co-beta-adenosyltransferase (rxn01084_c0), EC 2.5.1.17
   ATP + Cbl <=> Calomide + Triphosphate  (cytosol)
   Genes: bin14.fa_assembly.RAST.CDS.690_mRNA and bin14.fa_assembly.RAST.CDS.690

4. Adenosyl cobinamide kinase (rxn03536_c0), EC 2.7.1.156
   ATP + Adenosyl cobinamide => Adenosyl cobinamide phosphate + ADP + H+  (cytosol)

5. Adenosyl cobinamide phosphate guanyltransferase (rxn03537_c0), EC 2.7.7.62
   GTP + Adenosyl cobinamide phosphate => Adenosylcobinamide-GDP + PPi + H+  (cytosol)

6. Adenosylcobalamin 5'-phosphate synthase (rxn03538_c0), EC 2.7.8.26
   alpha-Ribazole + Adenosylcobinamide-GDP => H+ + GMP + Calomide  (cytosol)

7. ATP:cobinamide Cobeta-adenosyltransferase (rxn05029_c0), EC 2.5.1.17
   ATP + H+ + Cobinamide => Triphosphate + Adenosyl cobinamide  (cytosol)
   Genes: bin14.fa_assembly.RAST.CDS.690_mRNA and bin14.fa_assembly.RAST.CDS.690

8. protoheme ferro-lyase (protoporphyrin-forming) (rxn00224_c0), EC 4.99.1.1
   Protoporphyrin + Fe2+ <=> Heme + 2 H+  (cytosol)
   Genes: bin14.fa_assembly.RAST.CDS.1875_mRNA and bin14.fa_assembly.RAST.CDS.1875

9. 5-aminolevulinate hydro-lyase (adding 5-aminolevulinate and cyclizing; porphobilinogen-forming) (rxn00029_c0), EC 4.2.1.24
   2 5-Aminolevulinate => 2 H2O + H+ + Porphobilinogen  (cytosol)

10. porphobilinogen:(4-[2-carboxyethyl]-3-[carboxymethyl]pyrrol-2-yl)methyltransferase (hydrolysing) (rxn00060_c0), EC 4.3.1.8, 2.5.1.61
   4 Porphobilinogen + H2O => 4 NH3 + Hydroxymethylbilane  (cytosol)

11. Hydroxymethylbilane hydro-lyase(cyclizing) (rxn02264_c0), EC 4.2.1.75
   Hydroxymethylbilane <=> H2O + UroporphyrinogenIII  (cytosol)
   Genes: bin14.fa_assembly.RAST.CDS.1851_mRNA and bin14.fa_assembly.RAST.CDS.1851

12. S-Adenosyl-L-methionine:uroporphyrin-III C-methyltransferase (rxn02287_c0), EC 2.1.1.107
   2 S-Adenosyl-L-methionine + UroporphyrinogenIII => 2 S-Adenosyl-homocysteine + H+ + Precorrin 2  (cytosol)

13. S-Adenosyl-L-methionine:uroporphyrin-III C-methyltransferase (rxn02774_c0), EC 1.3.1.76
   Precorrin 2 + NAD => Sirohydrochlorin + NADH + 2 H+  (cytosol)

14. S-Adenosyl-L-methionine:uroporphyrin-III C-methyltransferase (rxn02056_c0), EC 4.99.1.4
   Sirohydrochlorin + Fe2+ => 2 H+ + Siroheme  (cytosol)

15. Uroporphyrinogen-III carboxy-lyase (rxn02288_c0), EC 4.1.1.37
   4 H+ + UroporphyrinogenIII => 4 CO2 + CoproporphyrinogenIII  (cytosol)

16. coproporphyrinogen-III:S-adenosyl-L-methionine oxidoreductase(decarboxylating) (rxn04704_c0), EC 1.3.99.22, 1.3.98.3
   CoproporphyrinogenIII + 2 S-Adenosyl-L-methionine => 2 CO2 + 2 L-Methionine + ProtoporphyrinogenIX + 2 5'-Deoxyadenosine  (cytosol)

17. Nicotinate-nucleotide:dimethylbenzimidazole phospho-D-ribosyltransferase (rxn02897_c0), EC 2.4.2.21
   Nicotinate ribonucleotide + Dimethylbenzimidazole => H+ + Niacin + alpha-Ribazole 5'-phosphate  (cytosol)

18. alpha-ribazole 5-phosphate phosphatase (rxn03150_c0), EC 3.1.3.73
   alpha-Ribazole 5'-phosphate + H2O => alpha-Ribazole + Phosphate  (cytosol)